SRR9220673.asm1 (Gibbons-Lab/2021_microbiome_course_data): Anaplerotic Reactions
Organism: an organism or community that the file does not name
5 reactions and 3 genes.
The model file names no subsystems; reactions are grouped by the subsystem or pathway that their identifiers have in BiGG, VMH, KEGG or MetaCyc, so a group may be only a fragment of its pathway.

- L-Malate + NAD+ => CO2 + NADH + Pyruvate in the cytosol. Malic enzyme (NAD) (EC 1.1.1.38, 1.1.1.39), encoded by k141_161_8. Rhea 12653, 12654; KEGG R00214; MetaNetX MNXR101446.
- L-Malate + NADP+ => CO2 + NADPH + Pyruvate in the cytosol. Malic enzyme (NADP) (EC 1.1.1.40), encoded by k141_161_8. Rhea 18253, 18254; KEGG R00216; MetaNetX MNXR101443.
- H2O + Diphosphate => H+ + 2 Phosphate in the cytosol. Inorganic diphosphatase (EC 3.6.1.1), encoded by k141_231_32. Rhea 24576, 24577; KEGG R00004; MetaNetX MNXR100808.
- H2O + Inorganic triphosphate => H+ + Phosphate + Diphosphate in the cytosol. Inorganic triphosphatase (EC 3.6.1.25), encoded by k141_231_32. Rhea 14157, 14158; KEGG R00138; MetaNetX MNXR103069.
- ATP + Oxaloacetate => ADP + CO2 + Phosphoenolpyruvate in the cytosol. Phosphoenolpyruvate carboxykinase (EC 4.1.1.49), encoded by k141_239_172. Rhea 18617, 18618; KEGG R00341; MetaNetX MNXR103099.

Genes: k141_161_8, k141_231_32, k141_239_172